Path2Models BMID000000141982: Arachidonic acid metabolism
Organism: Wolinella succinogenes (strain ATCC 29543 / DSM 1740 / LMG 7466 / NCTC 11488 / FDC 602W)
1 reaction and 1 gene.
The model assigns no subsystems; reactions are grouped by the KEGG pathway of their KEGG reaction, so a group may be only a fragment of its pathway. Arrows are two-way because the pipeline did not curate directions.

- arachidonate + 1-acylglycerophosphocholine <=> a 1,2-diacyl-sn-glycero-3-phosphocholine + H2O in the intracellular. Phosphatidylcholine 2-acylhydrolase (EC 3.1.1.4), encoded by WS0018. KEGG R01317.